Ubiquinone and other terpenoid-quinone biosynthesis in Brevibacterium casei S18
Subsystem of AGORA 1.03 Brevibacterium casei S18, a genome-scale metabolic model of Brevibacterium casei S18. It holds 18 reactions and 15 genes.

1. R04987
   2-Octaprenylphenol + H+ + NADPH + O2 => 2-Octaprenyl-6-hydroxyphenol + H2O + NADP+  (cytosol)
   Genes: g.25726.CDS.3198

2. 2-octaprenyl-6-methoxyphenol hydroxylase (anaerobic)
   2-Octaprenyl-6-methoxyphenol + 2 ATP + 3 H2O + NAD+ => 2-Octaprenyl-6-methoxy-1,4-benzoquinol + 2 ADP + 3 H+ + NADH + 2 phosphate  (cytosol)

3. 2-Octaprenyl-6-methoxy-benzoquinol methylase, EC 2.1.1.201
   2-Octaprenyl-6-methoxy-1,4-benzoquinol + S-Adenosyl-L-methionine => 2-Octaprenyl-3-methyl-6-methoxy- 1,4-benzoquinol + S-Adenosyl-L-homocysteine + H+  (cytosol)
   Genes: 1229781.4.peg.2218

4. 2-Octaprenyl-3-methyl-6-methoxy-1,4-benzoquinol hydroxylase (anaerobic)
   2-Octaprenyl-3-methyl-6-methoxy- 1,4-benzoquinol + 2 ATP + 3 H2O + NAD+ => 2-Octaprenyl-3-methyl-5-hydroxy-6-methoxy-1,4-benzoquinol + 2 ADP + 3 H+ + NADH + 2 phosphate  (cytosol)

5. 3-Dimethylubiquinonol 3-methyltransferase, EC 2.1.1.64
   2-Octaprenyl-3-methyl-5-hydroxy-6-methoxy-1,4-benzoquinol + S-Adenosyl-L-methionine => S-Adenosyl-L-homocysteine + H+ + Ubiquinol-8  (cytosol)

6. S-adenosylmethione:2-demthylmenaquinone methyltransferase (menaquinone 8)
   2-Demethylmenaquinone 8 + S-Adenosyl-L-methionine <=> S-Adenosyl-L-homocysteine + H+ + Menaquinone 8  (cytosol)
   Genes: g.25726.CDS.2514

7. 2-heptaprenyl-1,4-naphthoquinone methyltransferase (EC 2.1.1.163)
   S-Adenosyl-L-methionine + Demethylphylloquinone <=> S-Adenosyl-L-homocysteine + H+ + phylloquinone  (cytosol)
   Genes: g.25726.CDS.2514 or g.25726.CDS.2514

8. 2-Octaprenylphenol hydroxylase
   2-Octaprenylphenol + 0.5 O2 => 2-Octaprenyl-6-hydroxyphenol  (cytosol)
   Genes: 1229781.4.peg.3207

9. 2-Octaprenylphenol hydroxylase (anaerobic)
   2-Octaprenylphenol + 2 ATP + 3 H2O + NAD+ => 2-Octaprenyl-6-hydroxyphenol + 2 ADP + 3 H+ + NADH + 2 phosphate  (cytosol)

10. 2-succinyl-5-enolpyruvyl-6-hydroxy-3-cyclohexene-1-carboxylic-acid synthase
   2-Oxoglutarate + H+ + Isochorismate => 2-Succinyl-5-enolpyruvyl-6-hydroxy-3-cyclohexene-1-carboxylate + CO2  (cytosol)
   Genes: 1229781.4.peg.2216

11. O-succinylbenzoate-CoA synthase, EC 4.2.1.113
   2-Succinyl-6-hydroxy-2,4-cyclohexadiene-1-carboxylate => H2O + o-Succinylbenzoate  (cytosol)
   Genes: 1229781.4.peg.2053 or 1229781.4.peg.2915

12. o-succinylbenzoate-CoA ligase, EC 6.2.1.26
   ATP + CoA + o-Succinylbenzoate => AMP + Diphosphate + O-Succinylbenzoyl-CoA  (cytosol)
   Genes: 1229781.4.peg.2917

13. 1,4-dihydroxy-2-naphthoyl-CoA synthase
   H+ + O-Succinylbenzoyl-CoA => 1,4-Dihydroxy-2-naphthoyl-CoA + H2O  (cytosol)
   Genes: 1229781.4.peg.2916

14. naphthoate synthase, EC 4.1.3.36
   O-Succinylbenzoyl-CoA => CoA + 1,4-Dihydroxy-2-naphthoate  (cytosol)
   Genes: g.25726.CDS.2049 or (g.25726.CDS.2309 or g.25726.CDS.2847 or g.25726.CDS.3016)

15. 1,4-dihydroxy-2-naphthoate octaprenyltransferase (EC 2.5.1.74)
   1,4-Dihydroxy-2-naphthoate + Phytyl diphosphate <=> CO2 + Demethylphylloquinone + H+ + Diphosphate  (cytosol)
   Genes: g.25726.CDS.2575

16. 1,4-dihydroxy-2-naphthoate octaprenyltransferase
   1,4-Dihydroxy-2-naphthoate + all-trans-Octaprenyl diphosphate => 2-Demethylmenaquinone 8 + CO2 + H+ + Diphosphate  (cytosol)
   Genes: 1229781.4.peg.2918

17. 1,4-dihydroxy-2-naphthoate octaprenyltransferase, EC 2.5.1.74
   1,4-Dihydroxy-2-naphthoate + H+ + all-trans-Octaprenyl diphosphate => 2-Demethylmenaquinol 8 + CO2 + Diphosphate  (cytosol)
   Genes: g.25726.CDS.2575

18. S-adenosylmethione:2-demthylmenaquinole methyltransferase (menaquinone 8), EC 2.1.1.163
   2-Demethylmenaquinol 8 + S-Adenosyl-L-methionine => S-Adenosyl-L-homocysteine + H+ + Menaquinol 8  (cytosol)
   Genes: 1229781.4.peg.2218

Genes: 1229781.4.peg.2218, g.25726.CDS.2514, g.25726.CDS.2575, 1229781.4.peg.2918, 1229781.4.peg.2916, g.25726.CDS.3198, g.25726.CDS.2049, g.25726.CDS.2309, g.25726.CDS.2847, g.25726.CDS.3016, 1229781.4.peg.3207, 1229781.4.peg.2216, 1229781.4.peg.2917, 1229781.4.peg.2053, 1229781.4.peg.2915